Vitamin B12 metabolism in Brevibacterium casei S18
Subsystem of AGORA 1.03 Brevibacterium casei S18, a genome-scale metabolic model of Brevibacterium casei S18. It holds 12 reactions and 6 genes.

reaction | equation | compartment | EC | gene rule | PMID
Cobinamide adenyltransferase | ATP + Cobinamide + H+ ⇌ Adenosyl cobinamide + triphosphate(5-) | cytosol | 2.5.1.17 | unknown gene | -
Adenosyl cobinamide kinase | Adenosyl cobinamide + ATP → Adenosyl cobinamide phosphate + ADP + H+ | cytosol | 2.7.1.156 | unknown gene | -
Adenosyl cobinamide phosphate guanyltransferase | Adenosyl cobinamide phosphate + GTP + H+ → Adenosine-GDP-cobinamide + Diphosphate | cytosol | 2.7.7.62 | unknown gene | -
Adenosylcobalamin 5-phosphate synthase | Adenosine-GDP-cobinamide + N1-(alpha-D-ribosyl)-5,6-dimethylbenzimidazole → Adenosylcobalamin + GMP + H+ | cytosol | 2.7.8.26 | unknown gene | -
Precorrin-5 C1-methyltransferase, step 1 | cobalt-precorrin 5 + H2O → acetaldehyde + Cobalt-precorrin-5b + H+ | cytosol | - | g.25726.CDS.1744 | -
precorrin-8X methylmutase | cobalt-precorrin 8 ⇌ Cobyrinate | cytosol | 5.4.99.60 | g.25726.CDS.1577 | -
precorrin-8X methylmutase | H+ + Precorrin 8 → Hydrogenobyrinate | cytosol | 5.4.99.61 | g.25726.CDS.1577 | -
alpha-ribazole 5-phosphate phosphatase | N1-(5-Phospho-alpha-D-ribosyl)-5,6-dimethylbenzimidazole + H2O → phosphate + N1-(alpha-D-ribosyl)-5,6-dimethylbenzimidazole | cytosol | 3.1.3.73 | unknown gene | -
sirohydrochlorin ferrochelatase | Fe2+ + sirohydrochlorin → 3 H+ + Siroheme | cytosol | 4.99.1.4 | g.25726.CDS.2118 or g.25726.CDS.2529 | -
S adenosyl L methionine uroporphyrinogen III C methyltransferase | S-Adenosyl-L-methionine + Uroporphyrinogen III ⇌ S-Adenosyl-L-homocysteine + H+ + Precorrin 1 | cytosol | - | g.25726.CDS.2529 or g.25726.CDS.2282 | -
S adenosyl L methionine precorrin 1 C methyltransferase | S-Adenosyl-L-methionine + Precorrin 1 ⇌ S-Adenosyl-L-homocysteine + dihydrosirohydrochlorin | cytosol | - | g.25726.CDS.2529 or g.25726.CDS.2282 | -
sirohydrochlorin cobaltochelatase | Co2+ + dihydrosirohydrochlorin → cobalt-precorrin 2 + 3 H+ | cytosol | 4.99.1.3 | 1229781.4.peg.2244 | -

Genes: g.25726.CDS.1744, g.25726.CDS.1577, g.25726.CDS.2529, g.25726.CDS.2282, 1229781.4.peg.2244, g.25726.CDS.2118